One subsystem of Core_model_1_0_0_alpha (Subasree514/Flux_Simulations), a genome-scale metabolic model of an organism or community that the file does not name: 11 reactions.

1. ATPPHOSPHORIBOSYLTRANS-RXN:NIL, EC 2.4.2.17
   PRPP + ATP → PPi + PHOSPHORIBOSYL-ATP  (plastid)

2. HISTPRATPHYD-RXN:Phosphoribosyl-ATP pyrophosphatase, EC 3.6.1.31
   H2O + PHOSPHORIBOSYL-ATP → PPi + H+ + PHOSPHORIBOSYL-AMP  (plastid)

3. HISTCYCLOHYD-RXN:Phosphoribosyl-AMP cyclohydrolase, EC 3.5.4.19
   PHOSPHORIBOSYL-AMP + H2O → PHOSPHORIBOSYL-FORMIMINO-AICAR-P  (plastid)

4. PRIBFAICARPISOM-RXN:N-(5'-phospho-D-ribosylformimino)-5-amino-1-(5''-phosphoribosyl)-4- imidazole carboxamide isomerase, EC 5.3.1.16
   PHOSPHORIBOSYL-FORMIMINO-AICAR-P → PHOSPHORIBULOSYL-FORMIMINO-AICAR-P  (plastid)

5. GLUTAMIDOTRANS-RXN:NIL, EC 2.4.2.-
   PHOSPHORIBULOSYL-FORMIMINO-AICAR-P + L-Glutamine → H+ + AICAR + D-ERYTHRO-IMIDAZOLE-GLYCEROL-P + L-Glutamate  (plastid)

6. IMIDPHOSDEHYD-RXN:Imidazoleglycerol-phosphate dehydratase, EC 4.2.1.19
   D-ERYTHRO-IMIDAZOLE-GLYCEROL-P → IMIDAZOLE-ACETOL-P + H2O  (plastid)

7. HISTAMINOTRANS-RXN:Histidinol-phosphate aminotransferase, EC 2.6.1.9
   L-Glutamate + IMIDAZOLE-ACETOL-P → 2-KETOGLUTARATE + L-HISTIDINOL-P  (plastid)

8. HISTIDPHOS-RXN:Histidinol-phosphatase, EC 3.1.3.15
   L-HISTIDINOL-P + H2O → L-Histidinol + Pi  (plastid)

9. HISTOLDEHYD-RXN:Histidinol dehydrogenase, EC 1.1.1.23
   NAD + L-Histidinol → H+ + L-Histidinal + NADH  (plastid)

10. HISTALDEHYD-RXN:Histidinol dehydrogenase, EC 1.1.1.23
   H2O + L-Histidinal + NAD → 2 H+ + NADH + L-Histidine  (plastid)

11. RXN-8001:NIL, EC 1.1.1.23
   H2O + 2 NAD + L-Histidinol → 2 NADH + 3 H+ + L-Histidine  (plastid)

Subsystem: L-histidine biosynthesis